Organism: Mus musculus
Category: Metabolic
Propagated by homology from PW020656

## Description
A triglyceride (TG, triacylglycerol, TAG, or triacylglyceride) is an ester derived from glycerol and three fatty acids. Triglycerides are the main constituents of body fat in humans and other animals, as well as vegetable fat. They are also present in the blood to enable the bidirectional transference of adipose fat and blood glucose from the liver, and are a major component of human skin oils. (Wikipedia) De novo biosynthesis of triglycerides is also known as the phosphatidic acid pathway, and it is mainly associated with the liver and adipose tissue. All membrane-localized enzymes are coloured dark green in the image. First, dihydroxyacetone phosphate (or glycerone phosphate) from glycolysis is used by the cytosolic enzyme glycerol-3-phosphate dehydrogenase [NAD(+)] to synthesize sn-glycerol 3-phosphate. Second, the mitochondrial outer membrane enzyme glycerol-3-phosphate acyltransferase esterifies an acyl-group to the sn-1 position of sn-glycerol 3-phosphate to form 1-acyl-sn-glycerol 3-phosphate (lysophosphatidic acid or LPA). The next three steps are localized to the endoplasmic reticulum membrane. The enzyme 1-acyl-sn-glycerol-3-phosphate acyltransferase converts LPA into phosphatidic acid (1,2-diacyl-sn-glycerol 3-phosphate) by esterifying an acyl-group to the sn-2 position of the glycerol backbone. Next, magnesium-dependent phosphatidate phosphatase catalyzes the conversion of phosphatidic acid into diacylglycerol. Last, the enzyme diacylglycerol O-acyltransferase synthesizes triacylglycerol from diacylglycerol and a fatty acyl-CoA.

## Proteins
Glycerol-3-phosphate dehydrogenase [NAD(+)], cytoplasmic (Gpd1, P13707)

## Metabolites
Coenzyme A; DG(22:0/22:1(13Z)/0:0); Dihydroxyacetone phosphate; Docosanoyl-CoA; Erucoyl-CoA; Glycerol 3-phosphate; Hydrogen Ion; LysoPA(22:0/0:0); NAD; NADH; PA(22:0/22:1(13Z)); Phosphate; Stearidonoyl-CoA; TG(22:0/22:1(13Z)/18:4(6Z,9Z,12Z,15Z)); Water

## Reactions among these elements
1. Dihydroxyacetone phosphate + NADH => Glycerol 3-phosphate + NAD; enzyme: Glycerol-3-phosphate dehydrogenase [NAD(+)], cytoplasmic (Gpd1)
2. Docosanoyl-CoA + Glycerol 3-phosphate => Coenzyme A + LysoPA(22:0/0:0); enzyme: Glycerol-3-phosphate acyltransferase (Gpam)
3. LysoPA(22:0/0:0) + Erucoyl-CoA => Coenzyme A + PA(22:0/22:1(13Z)); enzyme: 1-Acyl-sn-glycerol-3-phosphate acyltransferase (Agpat2)
4. PA(22:0/22:1(13Z)) + Water => DG(22:0/22:1(13Z)/0:0) + Phosphate; enzyme: Phosphatidate phosphatase (Lpin1)
5. DG(22:0/22:1(13Z)/0:0) + Stearidonoyl-CoA => TG(22:0/22:1(13Z)/18:4(6Z,9Z,12Z,15Z)) + Coenzyme A; enzyme: Diacylglycerol O-acyltransferase

Pathway: De Novo Triacylglycerol Biosynthesis TG(22:0/22:1(13Z)/18:4(6Z,9Z,12Z,15Z)) (PW135834)